GCA_000020225.1 (dienerlab/2026_strain_course): L-isoleucine biosynthesis V
Organism: an organism or community that the file does not name
3 reactions.

1. L-Leucine:2-oxoglutarate aminotransferase, EC 2.6.1.42
   2-Oxoglutarate + L-Leucine ⇌ L-Glutamate + 4MOP  (cytosol)

2. L-Valine:2-oxoglutarate aminotransferase, EC 2.6.1.42
   2-Oxoglutarate + L-Valine ⇌ L-Glutamate + 3-Methyl-2-oxobutanoate  (cytosol)

3. L-Isoleucine:2-oxoglutarate aminotransferase, EC 2.6.1.42
   2-Oxoglutarate + L-Isoleucine ⇌ L-Glutamate + 3MOP  (cytosol)